Path2Models BMID000000142601: Lysine degradation
Organism: Burkholderia pseudomallei BPC006
10 reactions and 19 genes.
The model assigns no subsystems; reactions are grouped by the KEGG pathway of their KEGG reaction, so a group may be only a fragment of its pathway. Arrows are two-way because the pipeline did not curate directions.

reaction | equation | compartment | EC | gene rule | PMID
MNXR1863_i: (S)-3-Hydroxybutanoyl-CoA hydro-lyase | H2O + crotonoyl-CoA(4-) ⇌ (S)-3-hydroxybutanoyl-CoA(4-) | intracellular | 4.2.1.-, 4.2.1.116, 4.2.1.17, 4.2.1.55 | BPC006_I0072 or BPC006_I0425 or BPC006_I3625 | -
MNXR2899_i: (S)-3-Hydroxybutanoyl-CoA:NAD+ oxidoreductase | H(+) + NADH(2-) + acetoacetyl-CoA(4-) ⇌ (S)-3-hydroxybutanoyl-CoA(4-) + NAD(+) | intracellular | 1.1.1.157, 1.1.1.211, 1.1.1.35 | BPC006_I0072 or BPC006_I0683 or BPC006_I2376 or BPC006_II0807 | -
MNXR6959_i: 4-Trimethylammoniobutanal:NAD+ 1-oxidoreductase | H2O + NAD(+) + 4-trimethylammoniobutanal ⇌ 2 H(+) + NADH(2-) + 4-(trimethylammonio)butanoate | intracellular | 1.2.1.3, 1.2.1.47 | BPC006_I1073 or BPC006_II1964 | -
MNXR33463_i: 4-Trimethylammoniobutanoate,2-oxoglutarate:oxygen oxidoreductase (3-hydroxylating) | CO(2) + succinate(2-) + carnitine ⇌ 2-oxoglutarate + dioxygen + 4-(trimethylammonio)butanoate | intracellular | 1.14.11.1 | BPC006_II1485 | -
MNXR30562_i: L-2-aminoadipate:2-oxoglutarate aminotransferase | 2-oxoglutarate + L-2-aminoadipate ⇌ 2-oxoadipate(2-) + L-glutamate | intracellular | 2.6.1.39 | BPC006_I1212 | -
MNXR48472_i: 2-Oxoadipate:lipoamde 2-oxidoreductase(decarboxylating and acceptor-succinylating) | 2 H(+) + 2-oxoadipate(2-) + Enzyme N6-(lipoyl)lysine ⇌ CO(2) + [Dihydrolipoyllysine-residue succinyltransferase] S-glutaryldihydrolipoyllysine | intracellular | 1.2.4.2 | BPC006_I1822 | -
MNXR15077_i: Glutaryl-CoA:dihydrolipoamide S-succinyltransferase | dihydrolipoylprotein + glutaryl-CoA(5-) ⇌ CoA + [Dihydrolipoyllysine-residue succinyltransferase] S-glutaryldihydrolipoyllysine | intracellular | 2.3.1.61 | BPC006_I1823 | -
MNXR58248_i: Glutaryl-CoA:(acceptor) 2,3-oxidoreductase (decarboxylating) | CO(2) + crotonoyl-CoA(4-) + a reduced electron-transfer flavoprotein ⇌ Electron-transferring flavoprotein + glutaryl-CoA(5-) | intracellular | 1.3.8.6, 1.3.99.7 | BPC006_I3266 | -
MNXR341_i: Acetyl-CoA:acetyl-CoA C-acetyltransferase | CoA + acetoacetyl-CoA(4-) ⇌ 2 acetyl-CoA(4-) | intracellular | 2.3.1.16, 2.3.1.9 | BPC006_I0071 or BPC006_I0403 or BPC006_I2241 or BPC006_I2247 or BPC006_I2374 | -
MNXR15177_i: D-Lysine:2-oxocarboxylate aminotransferase | a 2-oxocarboxylate + D-lysinium(1+) ⇌ a D-amino acid + 6-amino-2-oxohexanoic acid zwitterion | intracellular | 2.6.1.21 | BPC006_I0445 | -

Genes: BPC006_I0072, BPC006_I0683, BPC006_I2376, BPC006_II0807, BPC006_I0425, BPC006_I3625, BPC006_I0071, BPC006_I0403, BPC006_I2241, BPC006_I2247, BPC006_I2374, BPC006_I1212, BPC006_I0445, BPC006_II1485, BPC006_I1822, BPC006_I3266, BPC006_I1073, BPC006_II1964, BPC006_I1823